Purine metabolism in Escherichia coli (genome 562.48252)
Subsystem of BiGGr 562_48252, a genome-scale metabolic model of Escherichia coli (genome 562.48252). It holds 3 reactions and 2 genes.
The model file names no subsystems; reactions are grouped by the subsystem or pathway that their identifiers have in BiGG, VMH, KEGG or MetaCyc, so a group may be only a fragment of its pathway.

1. guanylate cyclase, EC 4.6.1.1, 4.6.1.2
   GTP(4-) -> 3',5'-cyclic GMP(1-) + diphosphate(3-)  (cytosol)

2. guanosine-5'-triphosphate,3'-diphosphate diphosphatase, EC 3.6.1.11, 3.6.1.40
   guanosine 3'-diphosphate 5'-triphosphate(7-) + H2O -> hydron + phosphate + guanosine 3',5'-bis(diphosphate)(6-)  (cytosol)
   Genes: JPFDGIID_04677

3. guanine deaminase, EC 3.5.4.3
   guanine + H2O + hydron -> ammonium + 7H-xanthine  (cytosol)
   Genes: JPFDGIID_00937